Pathway: Metabolic pathways - Sporomusa paucivorans
KEGG pathway spax01100
Organism: Sporomusa paucivorans (Prokaryotes > Bacteria > other Bacillota > Sporomusa)
Genes are placed on KEGG's reference pathway by orthology. The organism may not use every step.
Only part of this genome's gene assignments is listed here.
Class: Pathway map

Arginine biosynthesis, ornithine => arginine (module M00844, partly present):
1) Carbamoyl phosphate + L-Ornithine <=> L-Citrulline. Carbamoyl phosphate + L-Ornithine <=> Orthophosphate + L-Citrulline (R01398, EC 2.1.3.3). Catalysed by ornithine carbamoyltransferase: argF (SPX_04880).
2) L-Citrulline + L-Aspartate <=> N-(L-Arginino)succinate. ATP + L-Citrulline + L-Aspartate <=> AMP + Diphosphate + N-(L-Arginino)succinate (R01954, EC 6.3.4.5). Catalysed by argininosuccinate synthase: argG (SPX_04890).
3) N-(L-Arginino)succinate <=> L-Arginine + Fumarate. Reaction R01086.

Further reactions:
L-Methionine <=> S-Adenosyl-L-methionine. Orthophosphate + Diphosphate + S-Adenosyl-L-methionine <=> ATP + L-Methionine + H2O (R00177, EC 2.5.1.6). Catalysed by S-adenosylmethionine synthetase: metK (SPX_21390).
Cobalt-sirohydrochlorin <=> Cobalt-factor III. Cobalt-sirohydrochlorin + S-Adenosyl-L-methionine <=> Cobalt-factor III + S-Adenosyl-L-homocysteine (R05808, EC 2.1.1.151). Catalysed by precorrin-2/cobalt-factor-2 C20-methyltransferase: cbiL (SPX_40750).
2-(Formamido)-N1-(5'-phosphoribosyl)acetamidine <=> Aminoimidazole ribotide. ATP + 2-(Formamido)-N1-(5'-phosphoribosyl)acetamidine <=> ADP + Orthophosphate + Aminoimidazole ribotide (R04208, EC 6.3.3.1). Catalysed by phosphoribosylformylglycinamidine cyclo-ligase: purM (SPX_12780).
Precorrin 2 <=> Precorrin 3A. S-Adenosyl-L-methionine + Precorrin 2 <=> S-Adenosyl-L-homocysteine + Precorrin 3A + H+ (R03948, EC 2.1.1.130). Catalysed by precorrin-2/cobalt-factor-2 C20-methyltransferase: cbiL.
L-Glutamate <=> L-Glutamyl-tRNA(Glu). tRNA(Glu) + L-Glutamate + ATP <=> L-Glutamyl-tRNA(Glu) + Diphosphate + AMP (R05578, EC 6.1.1.24). Catalysed by nondiscriminating glutamyl-tRNA synthetase: gltX (SPX_04040).
L-Tyrosine <=> Iminoglycine. L-Tyrosine + S-Adenosyl-L-methionine + Reduced acceptor <=> Iminoglycine + 4-Cresol + 5'-Deoxyadenosine + L-Methionine + Acceptor (R10246, EC 4.1.99.19). Catalysed by 2-iminoacetate synthase: mqnC_2 (SPX_24160).
UDP-glucose <=> UDP-glucuronate. UDP-glucose + H2O + 2 NAD+ <=> UDP-glucuronate + 2 NADH + 2 H+ (R00286, EC 1.1.1.22). Catalysed by UDPglucose 6-dehydrogenase: ywqF (SPX_32170).
Nitrogen <=> Ammonia. 16 ATP + Nitrogen + 8 Reduced ferredoxin + 8 H+ + 16 H2O <=> 16 Orthophosphate + 16 ADP + 8 Oxidized ferredoxin + 2 Ammonia + Hydrogen (R05185, EC 1.18.6.1). Catalysed by nitrogenase iron protein NifH: nifH1_3 (SPX_37630).
2-Dehydro-3-deoxy-D-arabino-heptonate 7-phosphate <=> 3-Dehydroquinate. 2-Dehydro-3-deoxy-D-arabino-heptonate 7-phosphate <=> 3-Dehydroquinate + Orthophosphate (R03083, EC 4.2.3.4). Catalysed by 3-dehydroquinate synthase: aroB (SPX_15780).
Acetyl phosphate <=> Acetyl-CoA. Acetyl-CoA + Orthophosphate <=> CoA + Acetyl phosphate (R00230, EC 2.3.1.8). Catalysed by putative phosphotransacetylase: pduL_1 (SPX_10700), pduL_2 (SPX_20880).
O-Phospho-4-hydroxy-L-threonine <=> 2-Amino-3-oxo-4-phosphonooxybutyrate. O-Phospho-4-hydroxy-L-threonine + NAD+ <=> 2-Amino-3-oxo-4-phosphonooxybutyrate + NADH + H+ (R05681, EC 1.1.1.262). Catalysed by 4-hydroxythreonine-4-phosphate dehydrogenase: pdxA2_2 (SPX_35960).
2-Amino-3-oxo-4-phosphonooxybutyrate <=> 3-Amino-2-oxopropyl phosphate. 2-Amino-3-oxo-4-phosphonooxybutyrate <=> 3-Amino-2-oxopropyl phosphate + CO2 (R07406, EC 1.1.1.262). Catalysed by 4-hydroxythreonine-4-phosphate dehydrogenase: pdxA2_2.
IMP <=> Inosine. IMP + H2O <=> Inosine + Orthophosphate (R01126, EC 3.1.3.5). Catalysed by 5'-nucleotidase: SPX_23070.
AMP <=> Adenosine. AMP + H2O <=> Adenosine + Orthophosphate (R00183, EC 3.1.3.5). Catalysed by 5'-nucleotidase: SPX_23070.
(S)-Dihydroorotate <=> Orotate. (S)-Dihydroorotate + NAD+ <=> Orotate + H+ + NADH (R01869, EC 1.3.1.14). Catalysed by dihydroorotate dehydrogenase (NAD+) catalytic subunit: pyrD (SPX_22030).
Urocanate <=> 4-Imidazolone-5-propanoate. 4-Imidazolone-5-propanoate <=> Urocanate + H2O (R02914, EC 4.2.1.49). Catalysed by urocanate hydratase: hutU_1 (SPX_03130), hutU_2 (SPX_42390).
L-Threonine <=> 2-Oxobutanoate. L-Threonine <=> 2-Oxobutanoate + Ammonia (R00996, EC 4.3.1.19). Catalysed by threonine dehydratase: tdcB_3 (SPX_36850).
Trimethylamine <=> 2-(Methylthio)ethanesulfonate. Trimethylamine + Coenzyme M <=> 2-(Methylthio)ethanesulfonate + Dimethylamine (R09124, EC 2.1.1.247, 2.1.1.250). Catalysed by trimethylamine corrinoid protein: metH_7 (SPX_29460).
L-Serine <=> Pyruvate. L-Serine <=> Pyruvate + Ammonia (R00220, EC 4.3.1.19). Catalysed by threonine dehydratase: tdcB_3.
Sulfate <=> Adenylyl sulfate. ATP + Sulfate <=> Diphosphate + Adenylyl sulfate (R00529, EC 2.7.7.4). Catalysed by sulfate adenylyltransferase subunit 2: cysD (SPX_08160).
GMP <=> Guanosine. GMP + H2O <=> Guanosine + Orthophosphate (R01227, EC 3.1.3.5). Catalysed by 5'-nucleotidase: SPX_23070.
D-Ribose 5-phosphate <=> 5-Phospho-alpha-D-ribose 1-diphosphate. ATP + D-Ribose 5-phosphate <=> AMP + 5-Phospho-alpha-D-ribose 1-diphosphate (R01049, EC 2.7.6.1). Catalysed by ribose-phosphate pyrophosphokinase: prs (SPX_01980).
D-Ribose 5-phosphate + D-Glyceraldehyde 3-phosphate + L-Glutamine <=> Pyridoxal phosphate. D-Ribose 5-phosphate + D-Glyceraldehyde 3-phosphate + L-Glutamine <=> Pyridoxal phosphate + L-Glutamate + 3 H2O + Orthophosphate (R10089, EC 4.3.3.6). Catalysed by pyridoxal 5'-phosphate synthase pdxS subunit: pdxS (SPX_36560).
Propanoyl-CoA <=> Propanoyl phosphate. Propanoyl-CoA + Orthophosphate <=> Propanoyl phosphate + CoA (R00921, EC 2.3.1.8). Catalysed by putative phosphotransacetylase: pduL_1, pduL_2.
L-Phenylalanine <=> 2-Phenylacetamide. L-Phenylalanine + Oxygen <=> 2-Phenylacetamide + CO2 (R00698, EC 1.11.1.21). Catalysed by catalase-peroxidase: katG (SPX_30960).
4-Coumaryl alcohol <=> p-Hydroxyphenyl lignin (R04007, EC 1.11.1.21). Catalysed by catalase-peroxidase: katG.
Coniferyl alcohol <=> Guaiacyl lignin (R02596, EC 1.11.1.21). Catalysed by catalase-peroxidase: katG.
Sinapyl alcohol <=> Syringyl lignin (R03919, EC 1.11.1.21). Catalysed by catalase-peroxidase: katG.
Xanthosine 5'-phosphate <=> Xanthosine. Xanthosine 5'-phosphate + H2O <=> Xanthosine + Orthophosphate (R02719, EC 3.1.3.5). Catalysed by 5'-nucleotidase: SPX_23070.
Deoxyguanosine <=> dGMP. dGMP + H2O <=> Deoxyguanosine + Orthophosphate (R01968, EC 3.1.3.5). Catalysed by 5'-nucleotidase: SPX_23070.
dAMP <=> Deoxyadenosine. dAMP + H2O <=> Deoxyadenosine + Orthophosphate (R02088, EC 3.1.3.5). Catalysed by 5'-nucleotidase: SPX_23070.
CMP <=> Cytidine. CMP + H2O <=> Cytidine + Orthophosphate (R00511, EC 3.1.3.5). Catalysed by 5'-nucleotidase: SPX_23070.
D-Glycerate <=> 2-Hydroxy-3-oxopropanoate. D-Glycerate + NAD+ <=> 2-Hydroxy-3-oxopropanoate + NADH + H+ (R01745, EC 1.1.1.60). Catalysed by 2-hydroxy-3-oxopropionate reductase: garR_2 (SPX_30700).
D-Glycerate <=> 2-Hydroxy-3-oxopropanoate. D-Glycerate + NADP+ <=> 2-Hydroxy-3-oxopropanoate + NADPH + H+ (R01747, EC 1.1.1.60). Catalysed by 2-hydroxy-3-oxopropionate reductase: garR_2.
UMP <=> Uridine. UMP + H2O <=> Uridine + Orthophosphate (R00963, EC 3.1.3.5). Catalysed by 5'-nucleotidase: SPX_23070.
Menaquinone <=> Menaquinol. Menaquinone + H+ + NADH <=> Menaquinol + NAD+ (R02964, EC 1.6.5.2). Catalysed by NAD(P)H dehydrogenase (quinone): fldA (SPX_04020).
3-Hydroxyanthranilate <=> Cinnavalininate. 2 3-Hydroxyanthranilate + 4 Oxygen <=> Cinnavalininate + 2 Superoxide + 2 Hydrogen peroxide + 2 H+ (R02670, EC 1.11.1.21, 1.11.1.6). Catalysed by catalase: katE (SPX_42030); catalase-peroxidase: katG.
Nicotinate D-ribonucleotide <=> Nicotinate D-ribonucleoside. Nicotinate D-ribonucleotide + H2O <=> Nicotinate D-ribonucleoside + Orthophosphate (R03346, EC 3.1.3.5). Catalysed by 5'-nucleotidase: SPX_23070.
Thymidine <=> dTMP. dTMP + H2O <=> Thymidine + Orthophosphate (R01569, EC 3.1.3.5). Catalysed by 5'-nucleotidase: SPX_23070.
Deoxycytidine <=> dCMP. dCMP + H2O <=> Deoxycytidine + Orthophosphate (R01664, EC 3.1.3.5). Catalysed by 5'-nucleotidase: SPX_23070.
Nicotinamide-beta-riboside <=> Nicotinamide D-ribonucleotide. Nicotinamide D-ribonucleotide + H2O <=> Nicotinamide-beta-riboside + Orthophosphate (R02323, EC 3.1.3.5). Catalysed by 5'-nucleotidase: SPX_23070.
Deoxyuridine <=> dUMP. dUMP + H2O <=> Deoxyuridine + Orthophosphate (R02102, EC 3.1.3.5). Catalysed by 5'-nucleotidase: SPX_23070.
Phylloquinone <=> Phylloquinol. Phylloquinone + NADH + H+ <=> Phylloquinol + NAD+ (R03816, EC 1.6.5.2). Catalysed by NAD(P)H dehydrogenase (quinone): fldA.
L-Glutamyl-tRNA(Gln) <=> L-Glutamate. ATP + L-Glutamate + tRNA(Gln) <=> AMP + Diphosphate + L-Glutamyl-tRNA(Gln) (R03651, EC 6.1.1.24). Catalysed by nondiscriminating glutamyl-tRNA synthetase: gltX.

Modules complete in this genome:
PRPP biosynthesis, ribose-5P => PRPP (M00005)
UDP-GlcA/GalA biosynthesis, UDP-Glc => UDP-GlcA => UDP-GalA (M00999)
